AGORA2 Escherichia coli EC1738: Propanoate metabolism
Organism: Escherichia coli EC1738
18 reactions and 32 genes.

- 2-Hydroxybutyrate + Nicotinamide adenine dinucleotide <-> 2-Oxobutanoate + proton + Nicotinamide adenine dinucleotide - reduced in the cytosol. 2-Hydroxybutyrate:NAD+ Oxidoreductase (EC 1.1.1.27), encoded by ECEC1738_RS07035.
- 2-Oxobutanoate + Coenzyme A -> Formate + Propanoyl-CoA in the cytosol. 2-Oxobutanoate formate lyase (EC 2.3.1.54), encoded by (ECEC1738_RS06170 or ECEC1738_RS25060) or ECEC1738_RS06170.
- Water + Oxaloacetate + Propanoyl-CoA -> 2-methylcitrate(3-) + Coenzyme A + proton in the cytosol. 2-Methylcitrate Synthase (EC 2.3.3.5), encoded by (WP_001285914.1 or ECEC1738_RS22050) or ECEC1738_RS02090.
- 2-methylcitrate(3-) -> (Z)-but-2-ene-1,2,3-tricarboxylate + Water in the cytosol. 2-methylcitrate dehydratase (EC 4.2.1.79), encoded by ECEC1738_RS22045 or WP_001275870.1.
- (Z)-but-2-ene-1,2,3-tricarboxylate + Water -> (2S,3R)-3-hydroxybutane-1,2,3-tricarboxylate in the cytosol. 2-methylisocitrate dehydratase (EC 4.2.1.99), no gene assigned.
- (2S,3R)-3-hydroxybutane-1,2,3-tricarboxylate <-> Pyruvate + Succinate in the cytosol. methylisocitrate lyase (EC 4.1.3.30), encoded by WP_000052201.1 or ECEC1738_RS22055.
- Malonyl-CoA + Pyruvate <-> Acetyl-CoA + Oxaloacetate in the cytosol. Malonyl CoA pyruvate carboxytransferase, encoded by ECEC1738_RS24730.
- (S)-methylmalonyl-CoA(5-) + Pyruvate <-> Oxaloacetate + Propanoyl-CoA in the cytosol. S 2 Methyl 3 oxopropanoyl CoA pyruvate carboxyltransferase, encoded by ECEC1738_RS24730.
- choloyl-CoA(4-) + Propanoyl-CoA <-> 3alpha,7alpha,12alpha-trihydroxy-24-oxo-5beta-cholestan-26-oyl-CoA(4-) + Coenzyme A in the cytosol. Propanoyl-CoA:acetyl-CoA C-acyltransferase, encoded by WP_001301800.1 or ECEC1738_RS22005.
- hydrogenphosphate + Propanoyl-CoA -> Coenzyme A + Propanoyl phosphate in the cytosol. Phosphate acetyltransferase (EC 2.3.1.8), encoded by WP_000086716.1 or ECEC1738_RS10250 or WP_000582946.1.
- ADP + Propanoyl phosphate <-> ATP + Propionate in the cytosol. Propionate kinase (EC 2.7.2.1), encoded by (ECEC1738_RS10255 or WP_000095707.1 or ECEC1738_RS06165) or (ECEC1738_RS06165 or WP_001301837.1) or (WP_001301837.1 or ECEC1738_RS06165).
- ATP + Coenzyme A + Propionate -> ADP + hydrogenphosphate + Propanoyl-CoA in the cytosol. Acetate Coenzyme A Ligase (ADP-Forming) (EC 6.2.1.13), encoded by (ECEC1738_RS01675 or WP_000078217.1) and (ECEC1738_RS22040 or WP_000010271.1).
- ATP + Coenzyme A + Propionate -> AMP + Propanoyl-CoA + Diphosphate in the cytosol. Acetyl Coenzyme A Synthase (Propionate) (EC 6.2.1.17), encoded by ECEC1738_RS22040 or WP_000010271.1.
- 3-hydroxypropionate + Nicotinamide adenine dinucleotide <-> proton + 3-oxopropanoate + Nicotinamide adenine dinucleotide - reduced in the cytosol. 3-Hydroxypropionate Dehydrogenase (EC 1.1.1.59), encoded by ECEC1738_RS14895.
- Coenzyme A + 3-oxopropanoate + Nicotinamide adenine dinucleotide phosphate <-> proton + Malonyl-CoA + Nicotinamide adenine dinucleotide phosphate - reduced in the cytosol. 3-Oxopropanoate:NADP+ oxidoreductase (decarboxylating, CoA-acetylating), encoded by ECEC1738_RS04720 or WP_000799956.1.
- Acetoacetate + ATP + Coenzyme A -> Acetoacetyl-CoA + AMP + Diphosphate in the cytosol. Acetoacetyl Coenzyme A:Acetate Coa-Transferase (EC 6.2.1.16), encoded by (WP_032102015.1 or ECEC1738_RS13410) and unknown gene.
- ATP + proton + Isobutyrate, 2-Methylpropanoate <-> 2-Methylpropanoyl phosphate + ADP in the cytosol. ATP:branched-chain-fatty-acid 1-phosphotransferase, encoded by WP_001290322.1.
- Succinyl-CoA <-> (R)-methylmalonyl-CoA(5-) in the cytosol. Methylmalonyl-CoA mutase (EC 5.4.99.2), encoded by ECEC1738_RS07450 or WP_000064252.1.